Pathway: Xylene degradation - Cereibacter sphaeroides 2.4.1
KEGG pathway rsp00622
Organism: Cereibacter sphaeroides 2.4.1 (Prokaryotes > Bacteria > Alphaproteobacteria > Cereibacter)
Projected from a reference pathway through KEGG orthologs, so not all of it need apply to this organism.
Class: Metabolism > Xenobiotics biodegradation and metabolism

Reactions
- 4-Methylcatechol => 2-Hydroxy-5-methyl-cis,cis-muconic semialdehyde. 4-Methylcatechol + Oxygen <=> 2-Hydroxy-5-methyl-cis,cis-muconic semialdehyde (R05295, EC 1.13.11.2). Catalysed by catechol 2,3-dioxygenase: RSP_3021; catechol 2,3-dioxygenase: RSP_2217.
- 2,3-Dihydroxytoluene => 2-Hydroxy-6-keto-2,4-heptadienoate. 2,3-Dihydroxytoluene + Oxygen <=> 2-Hydroxy-6-keto-2,4-heptadienoate (R04089, EC 1.13.11.2). Catalysed by catechol 2,3-dioxygenase: RSP_3021; catechol 2,3-dioxygenase: RSP_2217.
